One subsystem of 626522.11 (emmamglass/ProbioticsAndWomensHealth), a genome-scale metabolic model of Alloprevotella tannerae ATCC 51259: 27 reactions and 8 genes.
The model file names no subsystems; reactions are grouped by the subsystem or pathway that their identifiers have in BiGG, VMH, KEGG or MetaCyc, so a group may be only a fragment of its pathway.
Identifiers like bun:Bun01g_37750 are KEGG genes, often of other species, which seem to stand in for this genome's matching genes.

reaction | equation | compartment | EC | gene rule | PMID
Fatty-Acyl-Acp Hydrolase (N-C8:0) | Octanoyl-ACP + H2O ⇌ octanoate + ACP + H+ | cytosol | 3.1.2.-, 3.1.2.14 | bun:Bun01g_37750 | -
Fatty-Acyl-Acp Hydrolase (N-C10:0) | Decanoyl-ACP + H2O ⇌ Decanoate + H+ + ACP | cytosol | 3.1.2.-, 3.1.2.14 | bun:Bun01g_37750 | -
3.1.2.21-RXN | Dodecanoyl-ACP + H2O ⇌ ddca + H+ + ACP | cytosol | 3.1.2.14, 3.1.2.21 | bun:Bun01g_37750 | -
3-oxo-hexanoyl-[acyl-carrier protein] synthase | Butyryl-ACP + Malonyl-acyl-carrierprotein- ⇌ 3-Oxohexanoyl-[acp] + CO2 + ACP | cytosol | 2.3.1.179, 2.3.1.180, 2.3.1.41 | bsa:Bacsa_2234 | -
3-Hydroxyhexanoyl-[Acyl-Carrier Protein] Reductase | NADP + D-3-Hydroxyhexanoyl-[acp] ⇌ NADPH + 3-Oxohexanoyl-[acp] | cytosol | 1.1.1.100, 2.3.1.85, 2.3.1.86 | alq:C7Y71_010220 or dwd:DSCW_59070 | -
3-oxoacyl-[acyl-carrier-protein] synthase | Myristoyl-ACP + Malonyl-acyl-carrierprotein- ⇌ 3-oxohexadecanoyl-acp + CO2 + ACP | cytosol | 2.3.1.179, 2.3.1.180, 2.3.1.41 | bsa:Bacsa_2234 | -
(3R)-3-Hydroxypalmitoyl-[acyl-carrier-protein]:NADP+ oxidoreductase | NADP + 2 H+ + R-3-hydroxypalmitoyl-acyl-carrierprotein- ⇌ NADPH + 3-oxohexadecanoyl-acp | cytosol | 1.1.1.100, 2.3.1.85, 2.3.1.86 | alq:C7Y71_010220 or dwd:DSCW_59070 | -
3-oxo-decanoyl-[acyl-carrier protein] synthase | Octanoyl-ACP + Malonyl-acyl-carrierprotein- ⇌ 3-oxodecanoyl-acp + CO2 + ACP | cytosol | 2.3.1.179, 2.3.1.180, 2.3.1.41 | bsa:Bacsa_2234 | -
(3R)-3-Hydroxydecanoyl-[acyl-carrier-protein]:NADP+ oxidoreductase | NADP + (R)-3-Hydroxydecanoyl-[acyl-carrier protein] ⇌ NADPH + H+ + 3-oxodecanoyl-acp | cytosol | 1.1.1.100, 2.3.1.85, 2.3.1.86 | alq:C7Y71_010220 or dwd:DSCW_59070 | -
Beta-Ketoacyl-Acp Synthetase | Dodecanoyl-ACP + Malonyl-acyl-carrierprotein- ⇌ 3-oxotetradecanoyl-acp + CO2 + ACP | cytosol | 2.3.1.179, 2.3.1.180, 2.3.1.41 | bsa:Bacsa_2234 | -
3-Oxo-Meristoyl-[Acyl-Carrier Protein] Reductase | NADP + HMA ⇌ NADPH + 3-oxotetradecanoyl-acp | cytosol | 1.1.1.100, 2.3.1.85, 2.3.1.86 | alq:C7Y71_010220 or dwd:DSCW_59070 | -
3-oxo-octanoyl-[acyl-carrier protein] synthase | Hexanoyl-ACP + H+ + Malonyl-acyl-carrierprotein- ⇌ 3-oxooctanoyl-acp + CO2 + ACP | cytosol | 2.3.1.179, 2.3.1.180, 2.3.1.41 | bsa:Bacsa_2234 | -
(3R)-3-Hydroxyoctanoyl-[acyl-carrier-protein]:NADP+ oxidoreductase | NADP + (R)-3-Hydroxyoctanoyl-[acyl-carrier protein] ⇌ NADPH + H+ + 3-oxooctanoyl-acp | cytosol | 1.1.1.100, 2.3.1.85, 2.3.1.86 | alq:C7Y71_010220 or dwd:DSCW_59070 | -
Acetoacetyl-[Acyl-Carrier Protein] Synthase | Acetyl-ACP + Malonyl-acyl-carrierprotein- ⇌ Acetoacetyl-ACP + CO2 + ACP | cytosol | 2.3.1.179, 2.3.1.180, 2.3.1.41 | bsa:Bacsa_2234 | -
(3R)-3-Hydroxybutanoyl-[acyl-carrier protein]:NADP+ oxidoreductase | NADP + (R)-3-Hydroxybutanoyl-[acyl-carrier protein] ⇌ NADPH + Acetoacetyl-ACP | cytosol | 1.1.1.100, 2.3.1.85, 2.3.1.86 | alq:C7Y71_010220 or dwd:DSCW_59070 | -
3-oxo-dodecanoyl-[acyl-carrier protein] synthase | Decanoyl-ACP + Malonyl-acyl-carrierprotein- ⇌ 3-oxododecanoyl-acp + CO2 + ACP | cytosol | 2.3.1.179, 2.3.1.180, 2.3.1.41 | bsa:Bacsa_2234 | -
3-Oxo-Dodecanoyl-[Acyl-Carrier Protein] Reductase | NADP + D-3-Hydroxydodecanoyl-[acp] ⇌ NADPH + 3-oxododecanoyl-acp | cytosol | 1.1.1.100, 2.3.1.85, 2.3.1.86 | alq:C7Y71_010220 or dwd:DSCW_59070 | -
3-Oxoacyl-[Acyl-Carrier-Protein] Synthase Homolog | hexadecanoyl-acp + H+ + Malonyl-acyl-carrierprotein- ⇌ 3-Oxostearoyl-[acp] + CO2 + ACP | cytosol | 2.3.1.-, 2.3.1.179, 2.3.1.41 | bsa:Bacsa_2234 | -
FabD | Malonyl-CoA + H+ + ACP ⇌ CoA + Malonyl-acyl-carrierprotein- | cytosol | 2.3.1.39, 2.3.1.85, 2.3.1.86 | pru:PRU_0675 | -
Fatty-Acid Synthase | (R)-3-Hydroxyoctanoyl-[acyl-carrier protein] ⇌ (2E)-Octenoyl-[acp] + H2O | cytosol | 2.3.1.85, 2.3.1.86, 4.2.1.58 | alq:C7Y71_011135 | -
Fatty-Acid Synthase | D-3-Hydroxyhexanoyl-[acp] ⇌ (2E)-Hexenoyl-[acp] + H2O | cytosol | 2.3.1.85, 2.3.1.86, 4.2.1.58 | alq:C7Y71_011135 | -
Fatty-Acid Synthase | (R)-3-Hydroxydecanoyl-[acyl-carrier protein] ⇌ (2E)-Decenoyl-[acp] + H2O + H+ | cytosol | 2.3.1.85, 2.3.1.86, 4.2.1.58 | alq:C7Y71_011135 | -
Crotonoyl-[Acyl-Carrier-Protein] Hydratase | (R)-3-Hydroxybutanoyl-[acyl-carrier protein] ⇌ But-2-enoyl-[acyl-carrier protein] + H2O | cytosol | 4.2.1.58 | alq:C7Y71_011135 | -
Fatty-Acid Synthase | D-3-Hydroxydodecanoyl-[acp] ⇌ (2E)-Dodecenoyl-[acp] + H2O | cytosol | 2.3.1.85, 2.3.1.86, 4.2.1.58 | alq:C7Y71_011135 | -
Fatty-Acid Synthase | HMA ⇌ (2E)-Tetradecenoyl-[acp] + H2O | cytosol | 2.3.1.85, 2.3.1.86, 4.2.1.59 | alq:C7Y71_011135 | -
Fatty-Acid Synthase | R-3-hydroxypalmitoyl-acyl-carrierprotein- + 2 H+ ⇌ (2E)-Hexadecenoyl-[acp] + H2O | cytosol | 2.3.1.85, 2.3.1.86, 4.2.1.61 | alq:C7Y71_011135 | -
Acyl-Coenzyme A Ligase | Palmitate + ATP + CoA → Palmitoyl-CoA + PPi + AMP + H+ | cytosol | 6.2.1.3 | alq:C7Y71_002630 or alq:C7Y71_009260 | -

Subsystem: Fatty acid biosynthesis